Gut microbiome atlas model msp_0844c: Transport
Organism: Campylobacter concisus 2 (metagenomic species pangenome msp_0844c)
142 reactions.
The model file names no subsystems; reactions are grouped by the subsystem or pathway that their identifiers have in BiGG, VMH, KEGG or MetaCyc, so a group may be only a fragment of its pathway.

1. t_Cl
   Cl- [boundary] <-> Cl- [cytosol]

2. t_Sulfate
   Sulfate [boundary] <-> Sulfate [cytosol]

3. t_Cu2+
   Cu2+ [boundary] <-> Cu2+ [cytosol]

4. t_Mg
   Mg [boundary] <-> Mg [cytosol]

5. t_Ca2+
   Ca2+ [boundary] <-> Ca2+ [cytosol]

6. t_NH3
   NH3 [boundary] <-> NH3 [cytosol]

7. t_H2O
   H2O [boundary] <-> H2O [cytosol]

8. t_Biomass
   Biomass [boundary] <-> Biomass [cytosol]

9. t_D-Lactate
   D-Lactate [boundary] <-> D-Lactate [cytosol]

10. t_Ethanol
   Ethanol [boundary] <-> Ethanol [cytosol]

11. t_Formate
   Formate [boundary] <-> Formate [cytosol]

12. t_Nitrite
   Nitrite [boundary] <-> Nitrite [cytosol]

13. t_Phosphate
   Phosphate [boundary] <-> Phosphate [cytosol]

14. t_Propionate
   Propionate [boundary] <-> Propionate [cytosol]

15. t_O2
   O2 [boundary] <-> O2 [cytosol]

16. t_D-Glucose
   D-Glucose [boundary] <-> D-Glucose [cytosol]

17. t_CO2
   CO2 [boundary] <-> CO2 [cytosol]

18. t_Acetate
   Acetate [boundary] <-> Acetate [cytosol]

19. t_Succinate
   Succinate [boundary] <-> Succinate [cytosol]

20. t_H2S
   H2S [boundary] <-> H2S [cytosol]

21. t_Fe2
   Fe2+ [boundary] <-> Fe2+ [cytosol]

22. t_fe3
   fe3 [boundary] <-> fe3 [cytosol]

23. t_Acetaldehyde
   Acetaldehyde [boundary] <-> Acetaldehyde [cytosol]

24. t_Adenosine
   Adenosine [boundary] <-> Adenosine [cytosol]

25. t_AMP
   AMP [boundary] <-> AMP [cytosol]

26. t_BIOT
   BIOT [boundary] <-> BIOT [cytosol]

27. t_Cytidine
   Cytidine [boundary] <-> Cytidine [cytosol]

28. t_Cytosine
   Cytosine [boundary] <-> Cytosine [cytosol]

29. t_DAlanine
   D-Alanine [boundary] <-> D-Alanine [cytosol]

30. t_Deoxyadenosine
   Deoxyadenosine [boundary] <-> Deoxyadenosine [cytosol]

31. t_Deoxyguanosine
   Deoxyguanosine [boundary] <-> Deoxyguanosine [cytosol]

32. t_Deoxyinosine
   Deoxyinosine [boundary] <-> Deoxyinosine [cytosol]

33. t_Deoxyuridine
   Deoxyuridine [boundary] <-> Deoxyuridine [cytosol]

34. t_DRibose
   D-Ribose [boundary] <-> D-Ribose [cytosol]

35. t_DSerine
   D-Serine [boundary] <-> D-Serine [cytosol]

36. t_Glycerol
   Glycerol [boundary] <-> Glycerol [cytosol]

37. t_GSH
   GSH [boundary] <-> GSH [cytosol]

38. t_Guanine
   Guanine [boundary] <-> Guanine [cytosol]

39. t_H2S2O3
   H2S2O3 [boundary] <-> H2S2O3 [cytosol]

40. t_Heme
   Heme [boundary] <-> Heme [cytosol]

41. t_Homocysteine
   Homocysteine [boundary] <-> Homocysteine [cytosol]

42. t_HYXN
   HYXN [boundary] <-> HYXN [cytosol]

43. t_Inosine
   Inosine [boundary] <-> Inosine [cytosol]

44. t_LAlanine
   L-Alanine [boundary] <-> L-Alanine [cytosol]

45. t_LArabinose
   L-Arabinose [boundary] <-> L-Arabinose [cytosol]

46. t_LArginine
   L-Arginine [boundary] <-> L-Arginine [cytosol]

47. t_LAsparagine
   L-Asparagine [boundary] <-> L-Asparagine [cytosol]

48. t_LAspartate
   L-Aspartate [boundary] <-> L-Aspartate [cytosol]

49. t_LCysteine
   L-Cysteine [boundary] <-> L-Cysteine [cytosol]

50. t_LGlutamate
   L-Glutamate [boundary] <-> L-Glutamate [cytosol]

51. t_LGlutamine
   L-Glutamine [boundary] <-> L-Glutamine [cytosol]

52. t_LHistidine
   L-Histidine [boundary] <-> L-Histidine [cytosol]

53. t_LInositol
   L-Inositol [boundary] <-> L-Inositol [cytosol]

54. t_LIsoleucine
   L-Isoleucine [boundary] <-> L-Isoleucine [cytosol]

55. t_LLeucine
   L-Leucine [boundary] <-> L-Leucine [cytosol]

56. t_LLysine
   L-Lysine [boundary] <-> L-Lysine [cytosol]

57. t_LMethionine
   L-Methionine [boundary] <-> L-Methionine [cytosol]

58. t_LPhenylalanine
   L-Phenylalanine [boundary] <-> L-Phenylalanine [cytosol]

59. t_LThreonine
   L-Threonine [boundary] <-> L-Threonine [cytosol]

60. t_LTryptophan
   L-Tryptophan [boundary] <-> L-Tryptophan [cytosol]

61. t_LTyrosine
   L-Tyrosine [boundary] <-> L-Tyrosine [cytosol]

62. t_LValine
   L-Valine [boundary] <-> L-Valine [cytosol]

63. t_Maltose
   Maltose [boundary] <-> Maltose [cytosol]

64. t_Niacin
   Niacin [boundary] <-> Niacin [cytosol]

65. t_Ornithine
   Ornithine [boundary] <-> Ornithine [cytosol]

66. t_PPi
   PPi [boundary] <-> PPi [cytosol]

67. t_Pyridoxol
   Pyridoxol [boundary] <-> Pyridoxol [cytosol]

68. t_XAN
   XAN [boundary] <-> XAN [cytosol]

69. t_5Deoxyadenosine
   5'-Deoxyadenosine [boundary] <-> 5'-Deoxyadenosine [cytosol]

70. t_Acetoacetate
   Acetoacetate [boundary] <-> Acetoacetate [cytosol]

71. t_Citrate
   Citrate [boundary] <-> Citrate [cytosol]

72. t_CysGly
   Cys-Gly [boundary] <-> Cys-Gly [cytosol]

73. t_Glycine
   Glycine [boundary] <-> Glycine [cytosol]

74. t_Glycolaldehyde
   Glycolaldehyde [boundary] <-> Glycolaldehyde [cytosol]

75. t_LProline
   L-Proline [boundary] <-> L-Proline [cytosol]

76. t_Methanol
   Methanol [boundary] <-> Methanol [cytosol]

77. t_NAcetylDglucosamine
   N-Acetyl-D-glucosamine [boundary] <-> N-Acetyl-D-glucosamine [cytosol]

78. t_PM
   PM [boundary] <-> PM [cytosol]

79. t_Putrescine
   Putrescine [boundary] <-> Putrescine [cytosol]

80. t_Pyridoxal
   Pyridoxal [boundary] <-> Pyridoxal [cytosol]

81. t_Riboflavin
   Riboflavin [boundary] <-> Riboflavin [cytosol]

82. t_Spermidine
   Spermidine [boundary] <-> Spermidine [cytosol]

83. t_Sucrose
   Sucrose [boundary] <-> Sucrose [cytosol]

84. t_Uracil
   Uracil [boundary] <-> Uracil [cytosol]

85. t_Uridine
   Uridine [boundary] <-> Uridine [cytosol]

86. t_Mn2+
   Mn2+ [boundary] <-> Mn2+ [cytosol]

87. t_Fumarate
   Fumarate [boundary] <-> Fumarate [cytosol]

88. t_Oxidized glutathione
   Oxidized glutathione [boundary] <-> Oxidized glutathione [cytosol]

89. t_Adenine
   Adenine [boundary] <-> Adenine [cytosol]

90. t_Nicotinamide
   Nicotinamide [boundary] <-> Nicotinamide [cytosol]

91. t_4-Hydroxybenzoate
   4-Hydroxybenzoate [boundary] <-> 4-Hydroxybenzoate [cytosol]

92. t_Co2+
   Co2+ [boundary] <-> Co2+ [cytosol]

93. t_D-Glutamate
   D-Glutamate [boundary] <-> D-Glutamate [cytosol]

94. t_Nitrate
   Nitrate [boundary] <-> Nitrate [cytosol]

95. t_Chorismate
   Chorismate [boundary] <-> Chorismate [cytosol]

96. t_Folate
   Folate [boundary] <-> Folate [cytosol]

97. t_N-Acetyl-D-mannosamine
   N-Acetyl-D-mannosamine [boundary] <-> N-Acetyl-D-mannosamine [cytosol]

98. t_Siroheme
   Siroheme [boundary] <-> Siroheme [cytosol]

99. t_Selenate
   Selenate [boundary] <-> Selenate [cytosol]

100. t_Menaquinone 7
   Menaquinone 7 [boundary] <-> Menaquinone 7 [cytosol]

101. NADH dehydrogenase (menaquinone-7 & 4 protons) (rxn13727), EC 1.6.5.3
   NADH [cytosol] + 5 H+ [cytosol] + Menaquinone 7 [cytosol] -> NAD [cytosol] + mql7 [cytosol] + 4 H+ [extracellularC]

102. cytochrome-c reductase (menaquinol 7: 3 protons) (rxn10044), EC 1.10.2.2
   H+ [cytosol] + 2 Cytochrome c3+ [cytosol] + mql7 [cytosol] -> 2 Cytochrome c2+ [cytosol] + Menaquinone 7 [cytosol] + 3 H+ [extracellularC]

103. cytochrome-c peroxidase (rxn13687), EC 1.11.1.5
   2 Cytochrome c2+ [cytosol] + 2 H+ [extracellular] + H2O2 [extracellular] -> 2 Cytochrome c3+ [cytosol] + 2 H2O [extracellular]

104. cytochrome-c reductase (ubiquinol8: 4 protons translocated) (rxn13689), EC 1.10.2.2
   2 H+ [cytosol] + 2 Cytochrome c3+ [cytosol] + Ubiquinol-8 [cytosol] -> 2 Cytochrome c2+ [cytosol] + Ubiquinone-8 [cytosol] + 4 H+ [extracellularC]

105. cytochrome-c oxidase (2 protons translocated) (rxn13688), EC 1.9.3.1
   0.5 O2 [cytosol] + 4 H+ [cytosol] + 2 Cytochrome c2+ [cytosol] -> H2O [cytosol] + 2 Cytochrome c3+ [cytosol] + 2 H+ [extracellularC]

106. ubiquinol-6 cytochrome c reductase (rxn09526)
   1.5 H+ [cytosol] + 2 Cytochrome c3+ [cytosol] + Ubiquinol-6 [cytosol] -> 2 Cytochrome c2+ [cytosol] + Ubiquinone-6 [cytosol] + 3.5 H+ [extracellularC]

107. NADH dehydrogenase (Menaquinone 7 & 2 protons) (rxn12665)
   NADH [cytosol] + 3 H+ [cytosol] + Menaquinone 7 [cytosol] -> NAD [cytosol] + mql7 [cytosol] + 2 H+ [extracellularC]

108. t_2-Demethylmenaquinone 8
   2-Demethylmenaquinone 8 [boundary] <-> 2-Demethylmenaquinone 8 [cytosol]

109. NADH dehydrogenase (demethylmenaquinone-8 & 3 protons) (periplasm) (rxn08974), EC 1.6.5.3
   NADH [cytosol] + 2-Demethylmenaquinone 8 [cytosol] + H+ [extracellularC] -> NAD [cytosol] + 2-Demethylmenaquinol 8 [cytosol]

110. NADH dehydrogenase (demethylmenaquinone-8 & 2.8 protons) (rxn10124), EC 1.6.5.3
   NADH [cytosol] + 3.8 H+ [cytosol] + 2-Demethylmenaquinone 8 [cytosol] -> NAD [cytosol] + 2-Demethylmenaquinol 8 [cytosol] + 2.8 H+ [extracellularC]

111. t_Menaquinone 8
   Menaquinone 8 [boundary] <-> Menaquinone 8 [cytosol]

112. NADH dehydrogenase (menaquinone-8 & 3 protons) (periplasm) (rxn08973), EC 1.6.5.3
   NADH [cytosol] + 4 H+ [cytosol] + Menaquinone 8 [cytosol] -> NAD [cytosol] + Menaquinol 8 [cytosol] + 3 H+ [extracellularC]

113. NADH dehydrogenase (menaquinone-8 & 2 protons) (rxn10123), EC 1.6.5.3
   NADH [cytosol] + 3 H+ [cytosol] + Menaquinone 8 [cytosol] -> NAD [cytosol] + Menaquinol 8 [cytosol] + 2 H+ [extracellularC]

114. t_Ubiquinone-8
   Ubiquinone-8 [boundary] <-> Ubiquinone-8 [cytosol]

115. t_2-Oxobutyrate
   2-Oxobutyrate [boundary] <-> 2-Oxobutyrate [cytosol]

116. t_3MOP
   3MOP [boundary] <-> 3MOP [cytosol]

117. t_ABEE
   ABEE [boundary] <-> ABEE [cytosol]

118. t_Neu5Ac
   Neu5Ac [boundary] <-> Neu5Ac [cytosol]

119. t_Glycerol-3-phosphate
   Glycerol-3-phosphate [boundary] <-> Glycerol-3-phosphate [cytosol]

120. t_H+
   H+ [boundary] <-> H+ [cytosol]

121. t_indol
   indol [boundary] <-> indol [cytosol]

122. t_Nicotinamide ribonucleotide
   Nicotinamide ribonucleotide [boundary] <-> Nicotinamide ribonucleotide [cytosol]

123. t_PAN
   PAN [boundary] <-> PAN [cytosol]

124. t_Pyridoxal phosphate
   Pyridoxal phosphate [boundary] <-> Pyridoxal phosphate [cytosol]

125. t_Zn2+
   Zn2+ [boundary] <-> Zn2+ [cytosol]

126. t_1,2-Diacyl-sn-glycerol dioctadecanoyl
   1,2-Diacyl-sn-glycerol dioctadecanoyl [boundary] <-> 1,2-Diacyl-sn-glycerol dioctadecanoyl [cytosol]

127. t_meso-2,6-Diaminopimelate
   meso-2,6-Diaminopimelate [boundary] <-> meso-2,6-Diaminopimelate [cytosol]

128. t_L-Serine
   L-Serine [boundary] <-> L-Serine [cytosol]

129. t_D-Fructose
   D-Fructose [boundary] <-> D-Fructose [cytosol]

130. t_Arabinan
   Arabinan [boundary] <-> Arabinan [cytosol]

131. t_Starch
   Starch [boundary] <-> Starch [cytosol]

132. t_octanoate
   octanoate [boundary] <-> octanoate [cytosol]

133. t_Isovaleric_acid
   Isovaleric acid [boundary] <-> Isovaleric acid [cytosol]

134. t_Nitrous_oxide
   Nitrous oxide [boundary] <-> Nitrous oxide [cytosol]

135. t_H2O2
   H2O2 [boundary] <-> H2O2 [cytosol]

136. t_Nitric_oxide
   NO [boundary] <-> NO [cytosol]

137. NADH dehydrogenase (ubiquinone-8 & 3 protons) (periplasm) (rxn08972), EC 1.6.5.3
   NADH [cytosol] + 4 H+ [cytosol] + Ubiquinone-8 [cytosol] -> NAD [cytosol] + Ubiquinol-8 [cytosol] + 3 H+ [extracellularC]

138. NADH:ubiquinone oxidoreductase (rxn06111), EC 1.6.5.3, 1.6.99.3
   QH2 [cytosol] -> Q [cytosol] + 2 H+ [extracellularC]

139. NADH dehydrogenase (ubiquinone-8 & 4 protons) (rxn13726), EC 1.6.5.3
   NADH [cytosol] + 5 H+ [cytosol] + Ubiquinone-8 [cytosol] -> NAD [cytosol] + Ubiquinol-8 [cytosol] + 4 H+ [extracellularC]

140. NADH dehydrogenase (methylmenaquinone-7 & 4 protons) (rxn13729), EC 1.6.5.3
   NADH [cytosol] + 5 H+ [cytosol] + methylmenaquinone 7 [cytosol] -> NAD [cytosol] + methymenaquinol 7 [cytosol] + 4 H+ [extracellularC]

141. NADH dehydrogenase (ubiquinone-8 & 3.5 protons) (rxn10122), EC 1.6.5.3
   NADH [cytosol] + 4.5 H+ [cytosol] + Ubiquinone-8 [cytosol] -> NAD [cytosol] + Ubiquinol-8 [cytosol] + 3.5 H+ [extracellularC]

142. t_Sulfite
   Sulfite [boundary] <-> Sulfite [cytosol]